Pathway: Degradation of aromatic compounds - Escherichia coli O7:K1 CE10
KEGG pathway eoc01220
Organism: Escherichia coli O7:K1 CE10 (Prokaryotes > Bacteria > Enterobacteria > Escherichia)
Projected from a reference pathway through KEGG orthologs, so not all of it need apply to this organism.
Class: Pathway map

[Trans-cinnamate degradation, trans-cinnamate => acetyl-CoA (module M00545, complete in this genome)]
Step 1: trans-Cinnamate => cis-3-(3-Carboxyethenyl)-3,5-cyclohexadiene-1,2-diol. trans-Cinnamate + Oxygen + NADH + H+ <=> cis-3-(3-Carboxyethenyl)-3,5-cyclohexadiene-1,2-diol + NAD+ (R06783, EC 1.14.12.19). Catalysed by 3-phenylpropionate/trans-cinnamate dioxygenase ferredoxin reductase component: hcaD (CE10_2974); 3-phenylpropionate/trans-cinnamate dioxygenase subunit alpha: hcaE (CE10_2970); 3-phenylpropionate/trans-cinnamate dioxygenase subunit beta: hcaF (CE10_2971); 3-phenylpropionate/trans-cinnamate dioxygenase ferredoxin component: hcaC (CE10_2972).
Step 2: cis-3-(3-Carboxyethenyl)-3,5-cyclohexadiene-1,2-diol => trans-2,3-Dihydroxycinnamate. cis-3-(3-Carboxyethenyl)-3,5-cyclohexadiene-1,2-diol + NAD+ <=> trans-2,3-Dihydroxycinnamate + NADH + H+ (R06785, EC 1.3.1.87). Catalysed by 2,3-dihydroxy-2,3-dihydrophenylpropionate dehydrogenase: hcaB (CE10_2973).
Step 3: From the substrate of step 1: trans-Cinnamate => trans-3-Hydroxycinnamate. Reaction R06781. No gene is listed for this step.
Step 4: trans-3-Hydroxycinnamate => trans-2,3-Dihydroxycinnamate. trans-3-Hydroxycinnamate + Oxygen + NADH + H+ <=> trans-2,3-Dihydroxycinnamate + H2O + NAD+ (R06787, EC 1.14.13.127). Catalysed by 3-(3-hydroxy-phenyl)propionate hydroxylase: mhpA (CE10_0315).
Step 5: trans-2,3-Dihydroxycinnamate => 2-Hydroxy-6-ketononatrienedioate. trans-2,3-Dihydroxycinnamate + Oxygen <=> 2-Hydroxy-6-ketononatrienedioate (R06788, EC 1.13.11.16). Catalysed by 2,3-dihydroxyphenylpropionate 1,2-dioxygenase: mhpB (CE10_0316).
Step 6: 2-Hydroxy-6-ketononatrienedioate => 2-Hydroxy-2,4-pentadienoate. 2-Hydroxy-6-ketononatrienedioate + H2O <=> 2-Hydroxy-2,4-pentadienoate + Fumarate (R06789, EC 3.7.1.14). Catalysed by 2-hydroxy-6-oxonona-2,4-dienedioate hydrolase: mhpC (CE10_0317).
Step 7: 2-Hydroxy-2,4-pentadienoate => 4-Hydroxy-2-oxopentanoate. 2-Hydroxy-2,4-pentadienoate + H2O <=> 4-Hydroxy-2-oxopentanoate (R02601, EC 4.2.1.80). Catalysed by 2-keto-4-pentenoate hydratase: mhpD (CE10_0318).
Step 8: 4-Hydroxy-2-oxopentanoate => Acetaldehyde. Acetaldehyde + Pyruvate <=> 4-Hydroxy-2-oxopentanoate (R00750, EC 4.1.3.39). Catalysed by 4-hydroxy 2-oxovalerate aldolase: mhpE (CE10_0320).
Step 9: Acetaldehyde => Acetyl-CoA. Acetaldehyde + CoA + NAD+ <=> Acetyl-CoA + NADH + H+ (R00228, EC 1.2.1.10). Catalysed by acetaldehyde dehydrogenase / alcohol dehydrogenase: adhE (CE10_1418); acetaldehyde dehydrogenase: mhpF (CE10_0319).

[Further reactions]
2-Hydroxymuconate <=> gamma-Oxalocrotonate (R03966, EC 5.3.2.6). Catalysed by 4-oxalocrotonate tautomerase: pptA (CE10_1650).
2-Hydroxy-5-methyl-cis,cis-muconate <=> 2-Oxo-5-methyl-cis-muconate (R05389, EC 5.3.2.6). Catalysed by 4-oxalocrotonate tautomerase: pptA.
Succinate + 2-Hydroxy-2,4-pentadienoate => 2-Hydroxy-6-oxonona-2,4-diene-1,9-dioate. 2-Hydroxy-2,4-pentadienoate + Succinate <=> 2-Hydroxy-6-oxonona-2,4-diene-1,9-dioate + H2O (R02603, EC 3.7.1.14). Catalysed by 2-hydroxy-6-oxonona-2,4-dienedioate hydrolase: mhpC.
Phenol => 4-Hydroxybenzoate. 4-Hydroxybenzoate <=> Phenol + CO2 (R01238, EC 4.1.1.61). Catalysed by vanillate/4-hydroxybenzoate decarboxylase subunit C: kpdC (CE10_3163); flavin prenyltransferase: ubiX (CE10_2696), kpdB (CE10_3164); vanillate/4-hydroxybenzoate decarboxylase subunit D: kpdD (CE10_3162).
3-(3-Hydroxyphenyl)propanoic acid => 3-(2,3-Dihydroxyphenyl)propanoate. 3-(3-Hydroxyphenyl)propanoic acid + Oxygen + NADH + H+ <=> 3-(2,3-Dihydroxyphenyl)propanoate + H2O + NAD+ (R06786, EC 1.14.13.127). Catalysed by 3-(3-hydroxy-phenyl)propionate hydroxylase: mhpA.
3-(2,3-Dihydroxyphenyl)propanoate => 2-Hydroxy-6-oxonona-2,4-diene-1,9-dioate. 3-(2,3-Dihydroxyphenyl)propanoate + Oxygen <=> 2-Hydroxy-6-oxonona-2,4-diene-1,9-dioate (R04376, EC 1.13.11.16). Catalysed by 2,3-dihydroxyphenylpropionate 1,2-dioxygenase: mhpB.
Phenylpropanoate => cis-3-(Carboxy-ethyl)-3,5-cyclo-hexadiene-1,2-diol. Phenylpropanoate + Oxygen + NADH + H+ <=> cis-3-(Carboxy-ethyl)-3,5-cyclo-hexadiene-1,2-diol + NAD+ (R06782, EC 1.14.12.19). Catalysed by 3-phenylpropionate/trans-cinnamate dioxygenase ferredoxin reductase component: hcaD; 3-phenylpropionate/trans-cinnamate dioxygenase subunit alpha: hcaE; 3-phenylpropionate/trans-cinnamate dioxygenase subunit beta: hcaF; 3-phenylpropionate/trans-cinnamate dioxygenase ferredoxin component: hcaC.
cis-3-(Carboxy-ethyl)-3,5-cyclo-hexadiene-1,2-diol => 3-(2,3-Dihydroxyphenyl)propanoate. cis-3-(Carboxy-ethyl)-3,5-cyclo-hexadiene-1,2-diol + NAD+ <=> 3-(2,3-Dihydroxyphenyl)propanoate + NADH + H+ (R06784, EC 1.3.1.87). Catalysed by 2,3-dihydroxy-2,3-dihydrophenylpropionate dehydrogenase: hcaB.
1-Hydroxymethylnaphthalene => 1-Naphthaldehyde. 1-Hydroxymethylnaphthalene + NAD+ <=> 1-Naphthaldehyde + NADH + H+ (R06917, EC 1.1.1.1). Catalysed by S-(hydroxymethyl)glutathione dehydrogenase / alcohol dehydrogenase: frmA (CE10_0324); acetaldehyde dehydrogenase / alcohol dehydrogenase: adhE; alcohol dehydrogenase, propanol-preferring: adhP (CE10_1667); alcohol dehydrogenase: yiaY (CE10_4149).
(2-Naphthyl)methanol => 2-Naphthaldehyde. (2-Naphthyl)methanol + NAD+ <=> 2-Naphthaldehyde + NADH + H+ (R06927, EC 1.1.1.1). Catalysed by S-(hydroxymethyl)glutathione dehydrogenase / alcohol dehydrogenase: frmA; acetaldehyde dehydrogenase / alcohol dehydrogenase: adhE; alcohol dehydrogenase, propanol-preferring: adhP; alcohol dehydrogenase: yiaY.

[Modules complete in this genome]
Trans-cinnamate degradation, trans-cinnamate => acetyl-CoA (M00545)
